Reactions with no subsystem in Phaeodactylum tricornutum CCAP 1055/1
Subsystem of Model_PtHT_1 (jdtibochab/sensitivityAnalysis), a genome-scale metabolic model of Phaeodactylum tricornutum CCAP 1055/1. It holds 10 reactions and 60 genes.

- Phosphate [chloroplast] + ADP [chloroplast] + 4.67 H+ [thylakoid lumen] <-> 3.67 H+ [chloroplast] + H2O [chloroplast] + ATP [chloroplast]. ATP synthase (EC 3.6.1.15, 3.6.1.3, 3.6.1.5), encoded by YP_874426_AT1 and YP_874407_AT1 and YP_874425_AT1 and YP_874406_AT1 and YP_874421_AT1 and YP_874423_AT1 and YP_874424_AT1 and YP_874422_AT1.
- 4 H+ [chloroplast] + 4 Photon [chloroplast] + 2 H2O [thylakoid lumen] + 2 Plastoquinone [thylakoid lumen] -> O2 [thylakoid lumen] + 2 Plastoquinol [thylakoid lumen] + 4 H+ [thylakoid lumen]. Photosystem II, encoded by YP_874444_AT1 and YP_874387_AT1 and YP_874376_AT2 and YP_874377_AT1 and YP_874369_AT1 and YP_874370_AT1 and YP_874384_AT1 and YP_874362_AT1 and YP_874379_AT1 and YP_874371_AT1 and PsbM and PsbO and OEE3 and YP_874386_AT1 and YP_874450_AT1 and PHATRDRAFT_42940 and YP_874435_AT1 and YP_874374_AT1 and PHATRDRAFT_26293 and PHATRDRAFT_9078 and YP_874385_AT1.
- 1.95 H+ [chloroplast] + 0.0125 O2 [chloroplast] + Plastoquinol [thylakoid lumen] + 1.95 Plastocyanin(Cu2+) [thylakoid lumen] -> 0.025 H2O [chloroplast] + Plastoquinone [thylakoid lumen] + 3.9 H+ [thylakoid lumen] + 1.95 Plastocyanin(Cu+) [thylakoid lumen]. Cytochrome b6/f complex, encoded by (YP_874404_AT1 and YP_874393_AT1 and PHATRDRAFT_13358 and YP_874392_AT1 and YP_874380_AT1 and YP_874367_AT1 and YP_874382_AT1 and YP_874383_AT1) or (YP_874404_AT1 and YP_874393_AT1 and PHATRDRAFT_46657 and YP_874392_AT1 and YP_874380_AT1 and YP_874367_AT1 and YP_874382_AT1 and YP_874383_AT1).
- 2 Oxidized ferredoxin [chloroplast] + 2 Photon [chloroplast] + 2 Plastocyanin(Cu+) [thylakoid lumen] -> 2 Reduced ferredoxin [chloroplast] + 2 Plastocyanin(Cu2+) [thylakoid lumen]. Photosystem I, encoded by YP_874359_AT1 and YP_874358_AT1 and YP_874487_AT1 and YP_874394_AT1 and YP_874428_AT1 and YP_874361_AT1 and YP_874378_AT1 and YP_874360_AT1 and YP_874366_AT1.
- 1.025 H+ + 0.975 Nicotinamide adenine dinucleotide phosphate + 0.025 O2 + 2 Reduced ferredoxin -> 0.975 Nicotinamide adenine dinucleotide phosphate - reduced + 2 Oxidized ferredoxin + 0.025 Hydrogen peroxide in the chloroplast. Ferredoxin/NADP+ reductase (EC 1.18.1.2), encoded by (YP_874403_AT1 and PHATRDRAFT_23717 and PHATRDRAFT_44056) or (YP_874403_AT1 and Phatr3_EG02321 and PHATRDRAFT_44056) or (YP_874403_AT1 and PHATRDRAFT_42018 and PHATRDRAFT_44056) or (YP_874403_AT1 and PHATRDRAFT_49162 and PHATRDRAFT_44056) or (YP_874403_AT1 and PHATRDRAFT_48164 and PHATRDRAFT_44056) or (YP_874403_AT1 and PHATRDRAFT_48162 and PHATRDRAFT_44056).
- Nicotinamide adenine dinucleotide phosphate - reduced + 2 Oxidized ferredoxin -> H+ + Nicotinamide adenine dinucleotide phosphate + 2 Reduced ferredoxin in the chloroplast. Ferredoxin/NADPH oxidase, encoded by (YP_874403_AT1 and PHATRDRAFT_23717 and PHATRDRAFT_44056) or (YP_874403_AT1 and Phatr3_EG02321 and PHATRDRAFT_44056) or (YP_874403_AT1 and PHATRDRAFT_42018 and PHATRDRAFT_44056) or (YP_874403_AT1 and PHATRDRAFT_49162 and PHATRDRAFT_44056) or (YP_874403_AT1 and PHATRDRAFT_48164 and PHATRDRAFT_44056) or (YP_874403_AT1 and PHATRDRAFT_48162 and PHATRDRAFT_44056).
- 2 H+ [chloroplast] + 2 Reduced ferredoxin [chloroplast] + Plastoquinone [thylakoid lumen] -> 2 Oxidized ferredoxin [chloroplast] + Plastoquinol [thylakoid lumen]. Cyclic electron flow, encoded by PHATRDRAFT_44748 and PHATRDRAFT_42543 and YP_874403_AT1.
- O2 [chloroplast] + 2 Plastoquinol [thylakoid lumen] -> 2 H2O [chloroplast] + 2 Plastoquinone [thylakoid lumen]. Plastid terminal oxidase, encoded by PHATRDRAFT_41170 or PHATRDRAFT_4283. Closed in the default model.
- H+ [chloroplast] + Nicotinamide adenine dinucleotide - reduced [chloroplast] + Plastoquinone [thylakoid lumen] -> Nicotinamide adenine dinucleotide [chloroplast] + Plastoquinol [thylakoid lumen]. NADH:plastoquinone reductase (non-electrogenic), encoded by PHATRDRAFT_16430. Closed in the default model.
- 2 H+ + O2 + 2 Reduced ferredoxin -> 2 Oxidized ferredoxin + Hydrogen peroxide in the chloroplast. Mehler reaction (EC 1.6.3.2), no gene assigned. Closed in the default model.